Cardiolipin Biosynthesis CL(i-12:0/i-19:0/a-21:0/i-12:0)[rac] (SMP0524844)

Organism: Mus musculus
Category: Metabolite Pathway / Metabolic

Summary
Cardiolipin (CL) is an important component of the inner mitochondrial membrane where it constitutes about 20% of the total lipid composition. It is essential for the optimal function of numerous enzymes that are involved in mitochondrial energy metabolism (Wikipedia). Cardiolipin biosynthesis occurs mainly in the mitochondria, but there also exists an alternative synthesis route for CDP-diacylglycerol that takes place in the endoplasmic reticulum. This second route may supplement this pathway. All membrane-localized enzymes are coloured dark green in the image. First, dihydroxyacetone phosphate (or glycerone phosphate) from glycolysis is used by the cytosolic enzyme glycerol-3-phosphate dehydrogenase [NAD(+)] to synthesize sn-glycerol 3-phosphate. Second, the mitochondrial outer membrane enzyme glycerol-3-phosphate acyltransferase esterifies an acyl-group to the sn-1 position of sn-glycerol 3-phosphate to form 1-acyl-sn-glycerol 3-phosphate (lysophosphatidic acid or LPA). Third, the enzyme 1-acyl-sn-glycerol-3-phosphate acyltransferase converts LPA into phosphatidic acid (PA or 1,2-diacyl-sn-glycerol 3-phosphate) by esterifying an acyl-group to the sn-2 position of the glycerol backbone. PA is then transferred to the inner mitochondrial membrane to continue cardiolipin synthesis. Fourth, magnesium-dependent phosphatidate cytidylyltransferase catalyzes the conversion of PA into CDP-diacylglycerol. Fifth, CDP-diacylglycerol--glycerol-3-phosphate 3-phosphatidyltransferase synthesizes phosphatidylglycerophosphate (PGP). Sixth, phosphatidylglycerophosphatase and protein-tyrosine phosphatase dephosphorylates PGP to form phosphatidylglycerol (PG). Last, cardiolipin synthase catalyzes the synthesis of cardiolipin by transferring a phosphatidyl group from a second CDP-diacylglycerol to PG. It requires a divalent metal cation cofactor.

Proteins
Glycerol-3-phosphate dehydrogenase [NAD(+)], cytoplasmic (Gpd1, P13707); Glycerol-3-phosphate dehydrogenase [NAD(+)], cytoplasmic (Gpd1, Q5DTS5); 1-Acyl-sn-glycerol-3-phosphate acyltransferase epsilon (Agpat5, Q9D1E8); 1-acyl-sn-glycerol-3-phosphate acyltransferase epsilon (Agpat5, Q8CGN6); Phosphatidate cytidylyltransferase 2 (Cds2, Q99L43); Phosphatidate cytidylyltransferase 2 (Cds2, Q6NSU1); CDP-diacylglycerol--glycerol-3-phosphate 3-phosphatidyltransferase, mitochondrial (Pgs1, Q8BHF7); CDP-diacylglycerol--glycerol-3-phosphate 3-phosphatidyltransferase, mitochondrial (Pgs1, Q8R4R7); Phosphatidylglycerophosphatase and protein-tyrosine phosphatase 1 (Ptpmt1, Q66GT5); Phosphatidylglycerophosphatase and protein-tyrosine phosphatase 1 (Ptpmt1, Q9D622); Glycerol-3-phosphate acyltransferase; Cardiolipin synthase

Genes in the diagram
Gpam, Crls1

Metabolites
CDP-DG(a-21:0/i-12:0); CDP-DG(i-12:0/i-19:0); Coenzyme A; Cytidine monophosphate; Cytidine triphosphate; Dihydroxyacetone phosphate; Glycerol 3-phosphate; Hydrogen Ion; Isododecanoyl-CoA; Isononadecanoyl-CoA; LysoPA(i-12:0/0:0); NAD; NADH; PA(i-12:0/i-19:0); PG(16:0/16:0); PGP(i-12:0/i-19:0); Phosphate; Pyrophosphate; Water

Reactions among these elements
1. Dihydroxyacetone phosphate + NADH => Glycerol 3-phosphate + NAD; catalysed by Glycerol-3-phosphate dehydrogenase [NAD(+)], cytoplasmic (Gpd1)
2. Isododecanoyl-CoA + Glycerol 3-phosphate => Coenzyme A + LysoPA(i-12:0/0:0); catalysed by Glycerol-3-phosphate acyltransferase
3. LysoPA(i-12:0/0:0) + Isononadecanoyl-CoA => PA(i-12:0/i-19:0) + Coenzyme A; catalysed by 1-Acyl-sn-glycerol-3-phosphate acyltransferase epsilon
4. Cytidine triphosphate + PA(i-12:0/i-19:0) => Pyrophosphate + CDP-DG(i-12:0/i-19:0); catalysed by Phosphatidate cytidylyltransferase 2
5. CDP-DG(i-12:0/i-19:0) + Glycerol 3-phosphate => PGP(i-12:0/i-19:0) + Cytidine monophosphate; catalysed by CDP-diacylglycerol--glycerol-3-phosphate 3-phosphatidyltransferase, mitochondrial

References
PMID 3027100, PMID 3755721, PMID 3015943, PMID 1721057, PMID 16682971, PMID 16141072